Glutamate metabolism in Nocardia soli Y48
Subsystem of EMBL GEMs Nocardia soli Y48, a genome-scale metabolic model of Nocardia soli Y48. It holds 6 reactions and 9 genes.
The model file names no subsystems; reactions are grouped by the subsystem or pathway that their identifiers have in BiGG, VMH, KEGG or MetaCyc, so a group may be only a fragment of its pathway.

reaction | equation | compartment | EC | gene rule | PMID
Glutamine synthetase | ATP + L-Glutamate + Ammonium => ADP + L-Glutamine + H+ + Phosphate | cytosol | 6.3.1.2 | WP_071927990.1 | -
Glutaminase | L-Glutamine + H2O => L-Glutamate + Ammonium | cytosol | 6.3.5.5 | WP_071927846.1 or WP_071931708.1 | -
Glutamate Decarboxylase | L-Glutamate + H+ => 4-Aminobutanoate + CO2 | cytosol | 4.1.1.15 | WP_071926157.1 | -
Glutamate dehydrogenase  NAD | L-Glutamate + H2O + NAD+ => 2-Oxoglutarate + H+ + NADH + Ammonium | cytosol | 1.4.1.4 | WP_071926845.1 or WP_071931431.1 | -
Glutamate dehydrogenase (NADP) | L-Glutamate + H2O + NADP+ <=> 2-Oxoglutarate + H+ + NADPH + Ammonium | cytosol | 1.4.1.4 | WP_071927832.1 or WP_071931431.1 | -
Glutamate synthase (NADPH) | 2-Oxoglutarate + L-Glutamine + H+ + NADPH => 2 L-Glutamate + NADP+ | cytosol | 1.4.1.13 | WP_071925691.1 and WP_071925692.1 | -